Biofilm formation - Pseudomonas aeruginosa - Pseudomonas aeruginosa PAO581
KEGG pathway paeo02025
Organism: Pseudomonas aeruginosa PAO581 (Prokaryotes > Bacteria > other Gammaproteobacteria > Pseudomonas)
Genes are placed on KEGG's reference pathway by orthology. The organism may not use every step.
Class: Cellular Processes > Cellular community - prokaryotes

[Interactions and regulation (reference wiring, genes placed by orthology)]
  The complex of M801_426 [chpC] + M801_421 [pilI] + M801_422 [pilJ] + M801_424 [chpA] activates M801_420 [pilH] and M801_419 [pilG] by phosphorylation.
  M801_419 [pilG] activates M801_3195 [adenylate cyclase].
  M801_3195 [adenylate cyclase] is linked to vfr/M801_281 [crp] via 3',5'-Cyclic AMP.
  vfr/M801_281 [crp] induces expression of M801_1759 [exsA] and lasR.
  vfr/M801_281 [crp] represses expression of M801_1134 [flrA].
  M801_420 [pilH] inhibits M801_3195 [adenylate cyclase].
  M801_2791 [sagS] activates M801_3329 [hptB] by phosphorylation.
  M801_3329 [hptB] activates M801_3330 [hsbR] by phosphorylation.
  M801_3330 [hsbR] inhibits M801_3331 [hsbA] by phosphorylation.
  M801_3331 [hsbA] inhibits flgM.
  flgM inhibits M801_1495 [fliA].
  M801_1655 [two-component system, sensor histidine kinase] activates M801_3329 [hptB] by phosphorylation.
  M801_2037 [two-component system, sensor histidine kinase] activates M801_3329 [hptB] by phosphorylation.
  M801_3970 [ladS] activates M801_960 [barA].
  M801_960 [barA] activates M801_2531 [uvrY] by phosphorylation.
  csrA represses expression of hcpC group (hcpC, hcp1, clpV, M801_80 [ppkA], M801_1715 [stp1], M801_81 [stp1], M801_82 [impM], M801_1714 [impL], M801_83 [impL], M801_1712 [impJ], M801_85 [impJ], M801_87 [fha1], M801_88 [impA], M801_1702 [impB], M801_89 [impB], M801_1703 [impC], M801_90 [impC], M801_1706 [impH], M801_95 [impH]) and M801_2302 [pslA] group (M801_2302 [pslA], M801_3539 [algA], M801_2303 [algA], M801_5505 [algA], M801_2304 [pslC], M801_2305 [pslD], M801_2306 [pslE], M801_2307 [pslF], M801_2308 [pslG], M801_2309 [pslH], M801_2310 [pslI], M801_2311 [pslJ], M801_2312 [pslK], M801_2313 [pslL]).
  csrA indirectly inhibits M801_4340 [sadC], sdiA and lasR.
  sdiA induces expression of M801_3467 [rhlA], M801_3466 [rhlB], M801_1169 [rfbF], lecA and M801_2510 [lecB].
  The complex of M801_3697 [wspA] + M801_3696 [wspB]/M801_3694 [wspD] + M801_3693 [wspE] activates M801_3691 [wspR] and M801_3692 [wspF] by phosphorylation.
  M801_3692 [wspF] inhibits M801_3697 [wspA].
  M801_4891 [retS]/M801_3450 [retS] inhibits M801_960 [barA].
  3',5'-Cyclic diGMP activates M801_3032 [pelD], alg44 and M801_4996 [fimX].
  3',5'-Cyclic diGMP inhibits M801_1134 [flrA].
  3',5'-Cyclic diGMP is linked to M801_4995 [fimW] (relation type not given).
  M801_1134 [flrA] represses expression of M801_2302 [pslA] group, M801_3035 [pelA], M801_3034 [pelB], M801_3033 [pelC], M801_3032 [pelD], M801_3031 [pelE], M801_3030 [pelF] and M801_3029 [pelG].

[Genes]
  M801_422: methyl-accepting chemotaxis (MCP) signaling domain protein [K02660]
  M801_421: cheW-like domain protein [K02659]
  M801_424: cheW-like domain protein [K06596]
  M801_426: cheW-like domain protein [K06598]
  M801_420: response regulator [K02658]
  M801_419: response regulator [K02657]
  M801_3195: adenylate and Guanylate cyclase catalytic domain protein [K01768; EC 4.6.1.1]
  M801_5006: calcineurin-like phosphoesterase family protein [K03651; EC 3.1.4.53]
  vfr (M801_666): cyclic AMP receptor-like protein [K10914]
  M801_281: cyclic nucleotide-binding domain protein [K10914]
  M801_1134: AAA domain family protein [K10941]
  M801_1759: helix-turn-helix domain protein [K20968]
  lasI (M801_1472): acyl-homoserine-lactone synthase [K13060; EC 2.3.1.184]
  lasR (M801_1471): transcriptional activator protein lasR [K18304]
  M801_3464: autoinducer synthetase family protein [K13061; EC 2.3.1.184]
  sdiA (M801_3465): regulatory protein SdiA [K18099]
  M801_3467: alpha/beta hydrolase fold family protein [K18100; EC 2.4.1.-]
  M801_3466: hypothetical protein [K18101; EC 2.4.1.-]
  M801_1169: rhamnosyltransferase family protein [K12990; EC 2.4.1.-]
  lecA (M801_2511): PA-I galactophilic lectin [K20258]
  M801_2510: hypothetical protein [K20259]
  trpE (M801_1034): anthranilate synthase component I [K01657; EC 4.1.3.27]
  trpE (M801_624): anthranilate synthase component I [K01657; EC 4.1.3.27]
  trpG (M801_663): anthranilate synthase component II [K01658; EC 4.1.3.27]
  M801_1036: glutamine amidotransferase of anthranilate synthase/aminodeoxychorismate synthase family protein [K01658; EC 4.1.3.27]
  M801_1029: AMP-binding enzyme family protein [K18000; EC 6.2.1.32]
  M801_1030: putative pqsB [K18001; EC 2.3.1.230]
  M801_1031: 3-Oxoacyl-[acyl-carrier-(ACP)] synthase III family protein [K18002; EC 2.3.1.230]
  pqsD (M801_1032): PQB biosynthetic 3-oxoacyl-[acyl-carrier-protein] synthase III [K18003; EC 2.3.1.262]
  M801_1033: metallo-beta-lactamase superfamily protein [K20257; EC 3.1.2.32]
  M801_2532: FAD binding domain protein [K17940; EC 1.14.13.182]
  M801_1035: bacterial regulatory helix-turn-helix, lysR family protein [K19735]
  M801_960: HAMP domain protein [K07678; EC 2.7.13.3]
  M801_3970: response regulator [K20971]
  M801_4891: response regulator [K20972]
  M801_3450: his Kinase A domain protein [K20972]
  M801_2531: bacterial regulatory s, luxR family protein [K07689]
  csrA (M801_933): carbon storage regulator [K03563]
  M801_2791: his Kinase A domain protein [K20973; EC 2.7.13.3]
  M801_1655: HAMP domain protein [K20974; EC 2.7.13.3]
  M801_2037: sensory box protein [K20975; EC 2.7.13.3]
  M801_3329: hpt domain protein [K20976]
  M801_3330: stage II sporulation E family protein [K20977]
  M801_3331: STAS domain protein [K20978]
  flgM (M801_3335): flagellar biosynthesis anti-sigma factor FlgM [K02398]
  M801_1495: RNA polymerase sigma factor, FliA/WhiG family protein [K02405]
  M801_80: phosphotransferase enzyme family protein [K11912; EC 2.7.11.1]
  M801_1715: stage II sporulation E family protein [K11915; EC 3.1.3.16]
  M801_81: stage II sporulation E family protein [K11915; EC 3.1.3.16]
  M801_82: hypothetical protein [K11890]
  M801_1714: intracellular multiplication and macrophage-killing family protein [K11891]
  M801_83: intracellular multiplication and macrophage-killing family protein [K11891]
  M801_1712: hypothetical protein [K11893]
  M801_85: hypothetical protein [K11893]
  M801_87: FHA domain protein [K11913]
  M801_88: hypothetical protein [K11902]
  M801_1702: hypothetical protein [K11901]
  M801_89: hypothetical protein [K11901]
  M801_1703: hypothetical protein [K11900]
  M801_90: hypothetical protein [K11900]
  hcpC (M801_5312): major exported protein [K11903]
  hcpC (M801_269): major exported protein [K11903]
  hcpC (M801_1553): major exported protein [K11903]
  hcp1 (M801_91): protein hcp1 [K11903]
  M801_1706: hypothetical protein [K11895]
  M801_95: hypothetical protein [K11895]
  clpV (M801_1707): type VI secretion ATPase, ClpV1 family [K11907]
  clpV (M801_96): type VI secretion ATPase, ClpV1 family [K11907]
  M801_3697: methyl-accepting chemotaxis (MCP) signaling domain protein [K13487]
  M801_3693: cheW-like domain protein [K13490]
  M801_3696: cheW-like domain protein [K13488]
  M801_3694: cheW-like domain protein [K13489]
  M801_3692: cheB methylesterase family protein [K13491; EC 3.1.1.61]
  M801_3691: diguanylate cyclase domain protein [K11444; EC 2.7.7.65]
  M801_4340: diguanylate cyclase domain protein [K21019; EC 2.7.7.65]
  M801_174: diguanylate cyclase domain protein [K21020; EC 2.7.7.65]
  M801_1159: diguanylate cyclase domain protein [K21021; EC 2.7.7.65]
  M801_1144: diguanylate cyclase domain protein [K21022; EC 2.7.7.65]
  M801_1773: diguanylate cyclase domain protein [K21023; EC 2.7.7.65]
  M801_4376: diguanylate cyclase domain protein [K21024; EC 3.1.4.52]
  M801_2302: undecaprenyl-phosphate glucose phosphotransferase [K20997]
  M801_3539: mannose-1-phosphate guanylyltransferase/mannose-6-phosphate isomerase [K16011; EC 2.7.7.13, 5.3.1.8]
  M801_2303: mannose-1-phosphate guanylyltransferase/mannose-6-phosphate isomerase [K16011; EC 2.7.7.13, 5.3.1.8]
  M801_5505: mannose-1-phosphate guanylyltransferase/mannose-6-phosphate isomerase [K16011; EC 2.7.7.13, 5.3.1.8]
  M801_2304: glycosyl transferase 2 family protein [K25205]
  M801_2305: polysaccharide biosynthesis/export family protein [K20987]
  M801_2306: chain length determinant family protein [K20998]
  M801_2307: glycosyl transferases group 1 family protein [K20999]
  M801_2308: glycosyl hydrolases 39 family protein [K21000]
  M801_2309: glycosyl transferases group 1 family protein [K21001]
  M801_2310: glycosyl transferases group 1 family protein [K21002]
  M801_2311: O-antigen ligase like membrane family protein [K21003]
  M801_2312: mviN-like family protein [K21004]
  M801_2313: acyltransferase family protein [K21005]
  M801_3035: putative signal peptide protein [K21006]
  M801_3034: tetratricopeptide repeat family protein [K21007]
  M801_3033: putative ragA [K21008]
  M801_3032: GAF domain protein [K21009]
  M801_3031: hypothetical protein [K21010]
  M801_3030: glycosyl transferases group 1 family protein [K21011]
  M801_3029: putative membrane protein [K21012]
  alg44 (M801_3530): alginate biosynthesis protein Alg44 [K19291; EC 2.4.1.33]
  M801_4996: diguanylate cyclase domain protein [K21025]
  M801_4995: putative gTPase-translation elongation factor [K23127]
